Model Exported from COBRA Toolbox (jensenlab/BacterAI): Glutathione metabolism
Organism: an organism or community that the file does not name
5 reactions and 5 genes.
The model file names no subsystems; reactions are grouped by the subsystem or pathway that their identifiers have in BiGG, VMH, KEGG or MetaCyc, so a group may be only a fragment of its pathway.

1. L-Glutamate:L-cysteine gamma-ligase (ADP-forming), EC 6.3.2.2
   ATP + L-Glutamate + L-Cysteine => ADP + Phosphate + H+ + gamma-Glutamylcysteine  (cytosol)
   Genes: SSA_2186

2. gamma-L-Glutamyl-L-cysteine:glycine ligase (ADP-forming), EC 6.3.2.3
   ATP + Glycine + gamma-Glutamylcysteine => ADP + Phosphate + Reduced glutathione + H+  (cytosol)
   Genes: SSA_2186

3. Glutathione:hydrogen-peroxide oxidoreductase, EC 1.11.1.15, 1.11.1.9
   Hydrogen peroxide + 2 Reduced glutathione => 2 H2O + Oxidized glutathione  (cytosol)
   Genes: SSA_0259 or SSA_1523

4. glutathione:NADP+ oxidoreductase, EC 1.8.1.7
   NADPH + H+ + Oxidized glutathione => NADP + 2 Reduced glutathione  (cytosol)
   Genes: SSA_1533

5. Isocitrate:NADP+ oxidoreductase (decarboxylating), EC 1.1.1.42
   NADP + Isocitrate => NADPH + CO2 + 2-Oxoglutarate  (cytosol)
   Genes: SSA_0704